Citrate cycle (TCA cycle) in Actinobaculum sp. oral taxon 183
Subsystem of 712888.0 (lanl/friendlyNets), a genome-scale metabolic model of Actinobaculum sp. oral taxon 183. It holds 6 reactions and 5 genes.
The model file names no subsystems; reactions are grouped by the subsystem or pathway that their identifiers have in BiGG, VMH, KEGG or MetaCyc, so a group may be only a fragment of its pathway.

1. (S)-malate:NAD+ oxidoreductase (rxn00248_c0), EC 1.1.1.299, 1.1.1.37
   L-Malate + NAD ⇌ NADH + Oxaloacetate + H+  (cytosol)
   Genes: ERH14731.1

2. Succinate:CoA ligase (ADP-forming) (rxn00285_c0), EC 6.2.1.5
   ATP + CoA + Succinate → ADP + Phosphate + Succinyl-CoA  (cytosol)
   Genes: ERH17532.1 and ERH17533.1

3. succinyl-CoA:enzyme N6-(dihydrolipoyl)lysine S-succinyltransferase (rxn01872_c0), EC 2.3.1.61
   Succinyl-CoA + Dihydrolipoamide ⇌ CoA + S-Succinyldihydrolipoamide  (cytosol)
   Genes: ERH18794.1

4. 3-Carboxy-1-hydroxypropyl-ThPP:lipoamde (rxn02376_c0), EC 1.2.4.2
   3-Carboxy-1-hydroxypropyl-ThPP + Lipoamide ⇌ S-Succinyldihydrolipoamide + TPP  (cytosol)
   Genes: ERH18794.1

5. 2-Oxoglutarate:Thiamin diphosphate 2-oxidoreductase(decarboxylating (rxn00441_c0), EC 1.2.4.2
   2-Oxoglutarate + TPP + H+ → CO2 + 3-Carboxy-1-hydroxypropyl-ThPP  (cytosol)
   Genes: ERH18794.1

6. (S)-malate hydro-lyase (fumarate-forming) (rxn00799_c0), EC 4.2.1.2
   L-Malate ⇌ H2O + Fumarate  (cytosol)
   Genes: ERH19610.1